One subsystem of Path2Models BMID000000140680, a genome-scale metabolic model of Porphyromonas gingivalis (strain TDC60): 1 reaction.
The model assigns no subsystems; reactions are grouped by the KEGG pathway of their KEGG reaction, so a group may be only a fragment of its pathway. Arrows are two-way because the pipeline did not curate directions.

reaction | equation | compartment | EC | gene rule | PMID
(1S,2R)-1-C-(indol-3-yl)glycerol 3-phosphate D-glyceraldehyde-3-phosphate-lyase | indole + D-glyceraldehyde 3-phosphate ⇌ (1S,2R)-1-C-(indol-3-yl)glycerol 3-phosphate(2-) | intracellular | 4.1.2.8, 4.2.1.20 | - | -

Subsystem: Benzoxazinoid biosynthesis